Pantothenate and CoA biosynthesis in an organism or community that the file does not name
Subsystem of Escherichia_18 (cgj-tang/MAMBO_MCMC_run), a genome-scale metabolic model of an organism or community that the file does not name. It holds 11 reactions and 9 genes.
The model file names no subsystems; reactions are grouped by the subsystem or pathway that their identifiers have in BiGG, VMH, KEGG or MetaCyc, so a group may be only a fragment of its pathway.

- ATP + PAN <=> ADP + 4-phosphopantothenate in the cytosol_0. ATP:pantothenate 4'-phosphotransferase (EC 2.7.1.33), encoded by kb|g.1445.peg.3266.
- CTP + L-Cysteine + 4-phosphopantothenate => PPi + CMP + (R)-4'-Phosphopantothenoyl-L-cysteine in the cytosol_0. phosphopantothenate-cysteine ligase (EC 6.3.2.5), encoded by kb|g.1445.peg.2246.
- H+ + (R)-4'-Phosphopantothenoyl-L-cysteine => CO2 + Phosphopantetheine in the cytosol_0. N-[(R)-4'-Phosphopantothenoyl]-L-cysteine carboxy-lyase (EC 4.1.1.36), encoded by (kb|g.1445.peg.2246) and (kb|g.1445.peg.2246).
- ATP + Phosphopantetheine <=> PPi + Dephospho-CoA in the cytosol_0. ATP:pantetheine-4'-phosphate adenylyltransferase (EC 2.7.7.3), encoded by kb|g.1445.peg.2216.
- ATP + Dephospho-CoA => ADP + CoA in the cytosol_0. ATP:dephospho-CoA 3'-phosphotransferase (EC 2.7.1.24), encoded by kb|g.1445.peg.329.
- ATP + L-Cysteine + 4-phosphopantothenate => PPi + AMP + (R)-4'-Phosphopantothenoyl-L-cysteine in the cytosol_0. 4 Phosphopantothenate L cysteine ligase (EC 6.3.2.5, 6.3.2.51), encoded by kb|g.1445.peg.2246.
- NADPH + H+ + ALCTT <=> NADP + 2,3-Dihydroxy-isovalerate in the cytosol_0. 2,3-Dihydroxy-3-methylbutanoate:NADP+ oxidoreductase (isomerizing) (EC 1.1.1.86), encoded by kb|g.1445.peg.3833.
- 2,3-Dihydroxy-isovalerate => H2O + 3-Methyl-2-oxobutanoate in the cytosol_0. 2,3-Dihydroxy-3-methylbutanoate hydro-lyase (EC 4.2.1.9), encoded by (kb|g.1445.peg.3678) or (kb|g.1445.peg.3388).
- NADP + Pantoate <=> NADPH + H+ + 2-Dehydropantoate in the cytosol_0. Pantoate NADP 2 oxidoreductase (EC 1.1.1.169), encoded by kb|g.1445.peg.3833.
- H2O + ACP => Phosphopantetheine + apo-ACP in the cytosol_0. [Acyl-carrier-protein] 4'-pantetheine-phosphohydrolase (EC 3.1.4.14), encoded by kb|g.1445.peg.3345.
- CoA + apo-ACP <=> Adenosine 3-5-bisphosphate + ACP in the cytosol_0. CoA:apo-[acyl-carrier-protein] pantetheinephosphotransferase (EC 2.7.8.-, 2.7.8.7), encoded by kb|g.1445.peg.1989.

Genes: kb|g.1445.peg.329, kb|g.1445.peg.2246, kb|g.1445.peg.3345, kb|g.1445.peg.3678, kb|g.1445.peg.3388, kb|g.1445.peg.3266, kb|g.1445.peg.1989, kb|g.1445.peg.3833, kb|g.1445.peg.2216